Bacterial secretion system - Streptococcus mutans GS-5 (serotype c)
KEGG pathway smut03070
Organism: Streptococcus mutans GS-5 (serotype c) (Prokaryotes > Bacteria > Bacilli > Streptococcus)
Derived from the reference map by orthology, which does not show that the pathway is active here.
Class: Environmental Information Processing > Membrane transport

Gram-negative bacteria secrete a wide range of proteins whose functions include biogenesis of organelles, such as pilli and flagella, nutrient acquisition, virulence, and efflux of drugs and other toxins. Six distinct secretion systems have been shown to mediate protein export through the inner and outer membranes of Gram-negative bacteria. These pathways are highly conserved throughout the Gram-negative bacterial species. In Gram-positive bacteria, secreted proteins are commonly translocated across the single membrane by the Sec pathway or the two-arginine (Tat) pathway.

Genes:
  secE (SMUGS5_08760): preprotein translocase subunit SecE [K03073]
  secG (SMUGS5_07235): preprotein translocase subunit SecG [K03075]
  secY (SMUGS5_09030): preprotein translocase subunit SecY [K03076]
  yajC (SMUGS5_08080): preprotein translocase subunit YajC [K03210]
  SMUGS5_01375: hypothetical protein [K03217]
  SMUGS5_07810: OxaA-like protein precursor [K03217]
  SMUGS5_08260: preprotein translocase subunit SecA [K03070; EC 7.4.2.8]
  SMUGS5_03265: cell division protein [K03110]
  SMUGS5_04665: signal recognition particle protein [K03106; EC 3.6.5.4]
